One subsystem of GCF_000311745_Av (hariszaf/metabolic_toy_model), a genome-scale metabolic model of an organism or community that the file does not name: 3 reactions and 2 genes.
The model file names no subsystems; reactions are grouped by the subsystem or pathway that their identifiers have in BiGG, VMH, KEGG or MetaCyc, so a group may be only a fragment of its pathway.

reaction | equation | compartment | EC | gene rule | PMID
Deoxycytidine kinase | ATP + Deoxycytidine -> ADP + DCMP + H+ | cytosol | 2.7.1.145, 2.7.1.213, 2.7.1.74 | NZ_HE978531_1_31 | -
Phosphoribosylaminoimidazole synthetase | ATP + 2-(Formamido)-N1-(5-phospho-D-ribosyl)acetamidine -> ADP + 5-amino-1-(5-phospho-D-ribosyl)imidazole + H+ + Phosphate | cytosol | 6.3.3.1 | NZ_HE978531_1_849 | -
Uricase | 2 H2O + O2 + Urate -> Allantoin + CO2 + Hydrogen peroxide | cytosol | 1.7.3.3 | - | -

Genes: NZ_HE978531_1_31, NZ_HE978531_1_849

Subsystem: Nucleotides and nucleic acids